One subsystem of 1952454.0 (lanl/friendlyNets), a genome-scale metabolic model of Prevotellaceae bacterium UBA1633: 9 reactions and 10 genes.
The model file names no subsystems; reactions are grouped by the subsystem or pathway that their identifiers have in BiGG, VMH, KEGG or MetaCyc, so a group may be only a fragment of its pathway.

- D-Tagatose 6-phosphate + ATP -> D-Tagatose 1,6-biphosphate + ADP + H+ in the cytosol. ATP:D-tagatose-6-phosphate 1-phosphotransferase (EC 2.7.1.11, 2.7.1.144, 2.7.1.56), encoded by MCI7777373.1.
- UDP-glucose <-> UDP-galactose in the cytosol. UDPglucose 4-epimerase (EC 5.1.3.2), encoded by MCI7776228.1 or MCI7776233.1.
- UDP-galactose <-> UDP-D-galacto-1,4-furanose in the cytosol. UDP-D-galactopyranose furanomutase (EC 5.4.99.9), encoded by MCI7776618.1.
- N-Acetyl-D-galactosamine 6-phosphate + H2O <-> D-Galactosamine 6-phosphate + Acetate in the cytosol. N-Acetyl-D-galactosamine 6-phosphate amidohydrolase (EC 3.5.1.25), encoded by MCI7777928.1.
- Stachyose + H2O -> Galactose + Melitose in the cytosol. a-galactosidase (stachyose) (EC 3.2.1.22), encoded by MCI7776436.1 or MCI7776292.1 or MCI7776889.1 or MCI7776825.1.
- Melibiose + H2O <-> D-Glucose + Galactose in the cytosol. melibiose galactohydrolase (EC 3.2.1.22), encoded by MCI7776436.1 or MCI7776292.1 or MCI7776889.1 or MCI7776825.1.
- ATP + Galactose -> D-Galactose 1-phosphate + ADP + H+ in the cytosol. ATP:D-galactose 1-phosphotransferase (EC 2.7.1.6), encoded by MCI7776366.1.
- Melitose + H2O -> Sucrose + Galactose in the cytosol. Raffinose galactohydrolase (EC 3.2.1.22), encoded by MCI7776436.1 or MCI7776292.1 or MCI7776889.1 or MCI7776825.1.
- Manninotriose + H2O -> Galactose + Melibiose in the cytosol. rxn03838 (EC 3.2.1.22), encoded by MCI7776436.1 or MCI7776292.1 or MCI7776889.1 or MCI7776825.1.

Subsystem: Galactose metabolism